One subsystem of Path2Models BMID000000142181, a genome-scale metabolic model of Ilumatobacter coccineum YM16-304: 7 reactions and 11 genes.
The model assigns no subsystems; reactions are grouped by the KEGG pathway of their KEGG reaction, so a group may be only a fragment of its pathway. Arrows are two-way because the pipeline did not curate directions.

- H2O + L-glutamine zwitterion <=> NH4(+) + L-glutamate in the intracellular. L-Glutamine amidohydrolase (EC 1.4.1.13, 1.4.7.1, 3.5.1.2, 3.5.1.38, 4.3.3.6, 6.3.5.4, 6.3.5.5), encoded by YM304_31950 or YM304_38330 or YM304_38340. KEGG R00256.
- H2O + NAD(+) + L-glutamate <=> H(+) + NADH(2-) + NH4(+) + 2-oxoglutarate in the intracellular. L-glutamate:NAD+ oxidoreductase (deaminating) (EC 1.4.1.2, 1.4.1.3, 1.4.1.4), encoded by YM304_00590 or YM304_31980 or YM304_20060 or YM304_24460 or YM304_24470. KEGG R00243.
- H2O + NADP(+) + L-glutamate <=> H(+) + NH4(+) + 2-oxoglutarate + NADPH in the intracellular. L-Glutamate:NADP+ oxidoreductase (deaminating) (EC 1.4.1.13, 1.4.1.2, 1.4.1.3, 1.4.1.4), encoded by YM304_31980 or YM304_00590 or YM304_20060 or YM304_24460 or YM304_24470. KEGG R00248.
- NH4(+) + D-glutamate <=> D-glutamine + H2O in the intracellular. D-Glutamine amidohydrolase (EC 3.5.1.2, 3.5.1.35, 3.5.1.38), encoded by YM304_31950. KEGG R01579.
- L-glutamate <=> D-glutamate in the intracellular. glutamate racemase (EC 5.1.1.3), encoded by YM304_27710. KEGG R00260.
- H(+) + ADP + phosphate + UDP-N-acetylmuramoyl-L-alanyl-D-glutamate(4-) <=> UDP-N-acetylmuramoyl-L-alaninate(3-) + ATP + D-glutamate in the intracellular. UDP-N-acetylmuramoyl-L-alanine:D-glutamate ligase(ADP-forming) (EC 6.3.2.9), encoded by YM304_19440. KEGG R02783.
- H(+) + UDP-N-acetylmuramoyl-L-alaninate(3-) + ADP + phosphate <=> ATP + L-alanine zwitterion + UDP-N-acetyl-alpha-D-muramate in the intracellular. UDP-N-acetylmuramate:L-alanine ligase (ADP-forming) (EC 6.3.2.8), encoded by YM304_19470. KEGG R03193.

Genes: YM304_00590, YM304_31980, YM304_20060, YM304_24460, YM304_24470, YM304_31950, YM304_38330, YM304_38340, YM304_19470, YM304_19440, YM304_27710

Subsystem: D-Glutamine and D-glutamate metabolism